One subsystem of 1017.4 (emmamglass/PATHGENN), a genome-scale metabolic model of Capnocytophaga gingivalis: 10 reactions and 4 genes.
The model file names no subsystems; reactions are grouped by the subsystem or pathway that their identifiers have in BiGG, VMH, KEGG or MetaCyc, so a group may be only a fragment of its pathway.
Identifiers like thc:TCCBUS3UF1_17280 are KEGG genes, often of other species, which seem to stand in for this genome's matching genes.

- trans-4-Carboxymethylenebut-2-en-4-olide + H2O ⇌ Maleylacetate + H+ in the cytosol. 4-carboxymethylenebut-2-en-4-olide lactonohydrolase (EC 3.1.1.45), encoded by thc:TCCBUS3UF1_17280 or lgl:AO203_08880.
- 4-Carboxymethylenebut-2-en-4-olide + H2O ⇌ H+ + Maleylacetate in the cytosol. 4-Carboxymethylenebut-2-en-4-olide lactonohydrolase (EC 3.1.1.45), encoded by thc:TCCBUS3UF1_17280 or lgl:AO203_08880.
- 2,5-Dichloro-carboxymethylenebut-2-en-4-olide + H2O → 2,5-Dichloro-4-oxohex-2-enedioate + H+ in the cytosol. 4-carboxymethylenebut-2-en-4-olide lactonohydrolase (EC 3.1.1.45), encoded by thc:TCCBUS3UF1_17280 or lgl:AO203_08880.
- 2,3,5-Trichlorodienelactone + H2O → 2,3,5-Trichloromaleylacetate + H+ in the cytosol. 2,3,5-trichlorodienelactone lactonohydrolase (EC 3.1.1.45), encoded by thc:TCCBUS3UF1_17280 or lgl:AO203_08880.
- Protoanemonin + H2O ⇌ cis-Acetylacrylate + H+ in the cytosol. Protoanemonin lactonohydrolase (EC 3.1.1.45), encoded by thc:TCCBUS3UF1_17280 or lgl:AO203_08880.
- 4-Chlorocatechol + O2 → 5-Chloro-2-hydroxymuconic semialdehyde + H+ in the cytosol. rxn03706 (EC 1.13.11.2), encoded by sdj:NCTC13534_00262.
- 1,3,4,6-Tetrachloro-1,4-cyclohexadiene + H2O ⇌ H+ + Cl- + 2,4,5-Trichloro-2,5-cyclohexadiene-1-ol in the cytosol. 1,3,4,6-Tetrachloro-1,4-cyclohexadiene chlorohydrolase (EC 3.8.1.5), encoded by say:TPY_0500.
- 2,4,5-Trichloro-2,5-cyclohexadiene-1-ol + H2O ⇌ Cl- + 2,5-Dichloro-2,5-cyclohexadiene-1,4-diol + H+ in the cytosol. LINB2-RXN (EC 3.8.1.5), encoded by say:TPY_0500.
- beta-BHC + H2O ⇌ beta-2,3,4,5,6-Pentachlorocyclohexanol + H+ + Cl- in the cytosol. beta-hexachlorocyclohexane halidohydrolase (EC 3.8.1.5), encoded by say:TPY_0500.
- H2O + beta-2,3,4,5,6-Pentachlorocyclohexanol ⇌ beta-2,3,5,6-Tetrachloro-1,4-cyclohexanediol + H+ + Cl- in the cytosol. beta-2,3,4,5,6-Pentachlorocyclohexanol halidohydrolase (EC 3.8.1.5), encoded by say:TPY_0500.

Subsystem: Chlorocyclohexane and chlorobenzene degradation